Cardiolipin Biosynthesis CL(18:0/22:5(4Z,7Z,10Z,13Z,16Z)/22:5(4Z,7Z,10Z,13Z,16Z)/20:2(11Z,14Z)) (SMP0651329)

Organism: Rattus norvegicus
Category: Metabolite Pathway / Metabolic

Summary
Cardiolipin (CL) is an important component of the inner mitochondrial membrane where it constitutes about 20% of the total lipid composition. It is essential for the optimal function of numerous enzymes that are involved in mitochondrial energy metabolism (Wikipedia). Cardiolipin biosynthesis occurs mainly in the mitochondria, but there also exists an alternative synthesis route for CDP-diacylglycerol that takes place in the endoplasmic reticulum. This second route may supplement this pathway. All membrane-localized enzymes are coloured dark green in the image. First, dihydroxyacetone phosphate (or glycerone phosphate) from glycolysis is used by the cytosolic enzyme glycerol-3-phosphate dehydrogenase [NAD(+)] to synthesize sn-glycerol 3-phosphate. Second, the mitochondrial outer membrane enzyme glycerol-3-phosphate acyltransferase esterifies an acyl-group to the sn-1 position of sn-glycerol 3-phosphate to form 1-acyl-sn-glycerol 3-phosphate (lysophosphatidic acid or LPA). Third, the enzyme 1-acyl-sn-glycerol-3-phosphate acyltransferase converts LPA into phosphatidic acid (PA or 1,2-diacyl-sn-glycerol 3-phosphate) by esterifying an acyl-group to the sn-2 position of the glycerol backbone. PA is then transferred to the inner mitochondrial membrane to continue cardiolipin synthesis. Fourth, magnesium-dependent phosphatidate cytidylyltransferase catalyzes the conversion of PA into CDP-diacylglycerol. Fifth, CDP-diacylglycerol--glycerol-3-phosphate 3-phosphatidyltransferase synthesizes phosphatidylglycerophosphate (PGP). Sixth, phosphatidylglycerophosphatase and protein-tyrosine phosphatase dephosphorylates PGP to form phosphatidylglycerol (PG). Last, cardiolipin synthase catalyzes the synthesis of cardiolipin by transferring a phosphatidyl group from a second CDP-diacylglycerol to PG. It requires a divalent metal cation cofactor.

References
PMID 15057822, PMID 22673903, PMID 15489334, PMID 15632090